Achromobacter xylosoxidans GCA_016403305.1 (cristalzucsd/Achromobacter_xylosoxidans): Murein Biosynthesis
Organism: Achromobacter xylosoxidans
14 reactions and 12 genes.
The model file names no subsystems; reactions are grouped by the subsystem or pathway that their identifiers have in BiGG, VMH, KEGG or MetaCyc, so a group may be only a fragment of its pathway.

1. Murein polymerizing transglycosylase
   2 Undecaprenyl-diphospho-N-acetylmuramoyl-(N-acetylglucosamine)-L-ala-D-glu-meso-2,6-diaminopimeloyl-D-ala-D-ala [cytoplasm] -> 2 H+ [cytoplasm] + Two linked disacharide pentapeptide murein units (uncrosslinked, middle of chain) [periplasm] + 2 Undecaprenyl diphosphate [cytoplasm]
   Genes: (G_QQE56255__46__1 [QQE56255.1] and G_QQE56035__46__1 [QQE56035.1]) or (G_QQE57743__46__1 [QQE57743.1] and G_QQE56255__46__1 [QQE56255.1]) or (G_QQE59303__46__1 [QQE59303.1] and G_QQE56255__46__1 [QQE56255.1]) or (G_QQE55338__46__1 [QQE55338.1] and G_QQE56255__46__1 [QQE56255.1])
   MetaNetX MNXR143249

2. Murein polymerizing transglycosylase 2 (three linked units)
   Two linked disacharide pentapeptide murein units (uncrosslinked, middle of chain) [periplasm] + Undecaprenyl-diphospho-N-acetylmuramoyl-(N-acetylglucosamine)-L-ala-D-glu-meso-2,6-diaminopimeloyl-D-ala-D-ala [cytoplasm] -> H+ [cytoplasm] + Undecaprenyl diphosphate [cytoplasm] + Three linked disacharide pentapeptide murein units (uncrosslinked, middle of chain) [periplasm]
   Genes: (G_QQE56255__46__1 [QQE56255.1] and G_QQE56035__46__1 [QQE56035.1]) or (G_QQE57743__46__1 [QQE57743.1] and G_QQE56255__46__1 [QQE56255.1]) or (G_QQE59303__46__1 [QQE59303.1] and G_QQE56255__46__1 [QQE56255.1]) or (G_QQE55338__46__1 [QQE55338.1] and G_QQE56255__46__1 [QQE56255.1])
   MetaNetX MNXR143250

3. Murein crosslinking transpeptidase 1A:(A2pm->D-ala) (periplasm)
   Three linked disacharide pentapeptide murein units (uncrosslinked, middle of chain) -> Three disacharide linked murein units (pentapeptide crosslinked tetrapeptide (A2pm->D-ala) tetrapeptide corsslinked tetrapeptide (A2pm->D-ala)) (middle of chain) + 2 D-Alanine  (periplasm)
   Genes: (G_QQE55169__46__1 [QQE55169.1] and G_QQE56251__46__1 [QQE56251.1] and G_QQE57743__46__1 [QQE57743.1]) or (G_QQE55169__46__1 [QQE55169.1] and G_QQE56251__46__1 [QQE56251.1] and G_QQE55338__46__1 [QQE55338.1])
   MetaNetX MNXR143205

4. Murein D,D-carboxypeptidase (murein5px4px4p) (periplasm), EC 3.4.16.4
   H2O + Three disacharide linked murein units (pentapeptide crosslinked tetrapeptide (A2pm->D-ala) tetrapeptide corsslinked tetrapeptide (A2pm->D-ala)) (middle of chain) -> D-Alanine + Three disacharide linked murein units (tetrapeptide crosslinked tetrapeptide (A2pm->D-ala) & tetrapeptide corsslinked tetrapeptide (A2pm->D-ala)) (middle of chain)  (periplasm)
   Genes: G_QQE59991__46__1 [QQE59991.1] or G_QQE60580__46__1 [QQE60580.1] or G_QQE60580__46__1 [QQE60580.1] or G_QQE55169__46__1 [QQE55169.1] or G_QQE55296__46__1 [QQE55296.1]
   MetaNetX MNXR143207

5. Murein D,D-carboxypeptidase (murein5p5p) (periplasm), EC 3.4.16.4
   Two linked disacharide pentapeptide murein units (uncrosslinked, middle of chain) + H2O -> Two linked disacharide pentapeptide and tetrapeptide murein units (uncrosslinked, middle of chain) + D-Alanine  (periplasm)
   Genes: G_QQE59991__46__1 [QQE59991.1] or G_QQE60580__46__1 [QQE60580.1] or G_QQE60580__46__1 [QQE60580.1] or G_QQE55169__46__1 [QQE55169.1] or G_QQE55296__46__1 [QQE55296.1]
   MetaNetX MNXR101431

6. Murein D,D-carboxypeptidase (murein5p4p) (periplasm), EC 3.4.16.4
   H2O + Two linked disacharide pentapeptide and tetrapeptide murein units (uncrosslinked, middle of chain) -> Two linked disacharide tetrapeptide murein units (uncrosslinked, middle of chain) + D-Alanine  (periplasm)
   Genes: G_QQE59991__46__1 [QQE59991.1] or G_QQE60580__46__1 [QQE60580.1] or G_QQE60580__46__1 [QQE60580.1] or G_QQE55169__46__1 [QQE55169.1] or G_QQE55296__46__1 [QQE55296.1]
   MetaNetX MNXR143208

7. Murein L,D-carboxypeptidase (murein4p4p) (periplasm), EC 3.4.17.13
   H2O + Two linked disacharide tetrapeptide murein units (uncrosslinked, middle of chain) -> D-Alanine + Two linked disacharide tetrapeptide and tripeptide murein units (uncrosslinked, middle of chain)  (periplasm)
   Genes: G_QQE60432__46__1 [QQE60432.1] or G_QQE58207__46__1 [QQE58207.1]
   MetaNetX MNXR143238

8. Murein L,D-carboxypeptidase (murein4p3p) (periplasm), EC 3.4.17.13
   H2O + Two linked disacharide tetrapeptide and tripeptide murein units (uncrosslinked, middle of chain) -> Two linked disacharide tripeptide murein units (uncrosslinked, middle of chain) + D-Alanine  (periplasm)
   Genes: G_QQE60432__46__1 [QQE60432.1] or G_QQE58207__46__1 [QQE58207.1]
   MetaNetX MNXR143240

9. Murein L,D-carboxypeptidase (murein5p5p) (periplasm), EC 3.4.17.13
   Two linked disacharide pentapeptide murein units (uncrosslinked, middle of chain) + H2O -> D-Alanyl-D-alanine + Two linked disacharide pentapeptide and tripeptide murein units (uncrosslinked, middle of chain)  (periplasm)
   Genes: G_QQE60432__46__1 [QQE60432.1] or G_QQE58207__46__1 [QQE58207.1]
   MetaNetX MNXR143239

10. Murein D,D-carboxypeptidase (murein5p3p) (periplasm), EC 3.4.16.4
   H2O + Two linked disacharide pentapeptide and tripeptide murein units (uncrosslinked, middle of chain) -> D-Alanine + Two linked disacharide tetrapeptide and tripeptide murein units (uncrosslinked, middle of chain)  (periplasm)
   Genes: G_QQE59991__46__1 [QQE59991.1] or G_QQE60580__46__1 [QQE60580.1] or G_QQE60580__46__1 [QQE60580.1] or G_QQE55169__46__1 [QQE55169.1] or G_QQE55296__46__1 [QQE55296.1]
   MetaNetX MNXR143209

11. Murein crosslinking transpeptidase 1A:(A2pm->D-ala) (periplasm)
   Two linked disacharide pentapeptide murein units (uncrosslinked, middle of chain) -> Two disacharide linked murein units, pentapeptide crosslinked tetrapeptide (A2pm->D-ala) (middle of chain) + D-Alanine  (periplasm)
   Genes: (G_QQE55169__46__1 [QQE55169.1] and G_QQE56251__46__1 [QQE56251.1] and G_QQE57743__46__1 [QQE57743.1]) or (G_QQE55169__46__1 [QQE55169.1] and G_QQE56251__46__1 [QQE56251.1] and G_QQE55338__46__1 [QQE55338.1])
   MetaNetX MNXR101426

12. Murein D,D-carboxypeptidase (murein5px4p) (periplasm), EC 3.4.16.4
   H2O + Two disacharide linked murein units, pentapeptide crosslinked tetrapeptide (A2pm->D-ala) (middle of chain) -> Two disacharide linked murein units, tetrapeptide corsslinked tetrapeptide (A2pm->D-ala) (middle of chain) + D-Alanine  (periplasm)
   Genes: G_QQE59991__46__1 [QQE59991.1] or G_QQE55296__46__1 [QQE55296.1] or G_QQE60580__46__1 [QQE60580.1] or G_QQE59991__46__1 [QQE59991.1] or G_QQE55296__46__1 [QQE55296.1] or G_QQE59991__46__1 [QQE59991.1] or G_QQE55296__46__1 [QQE55296.1]
   MetaNetX MNXR143206

13. Murein L,D-carboxypeptidase (murein5px4p) (periplasm), EC 3.4.17.13
   H2O + Two disacharide linked murein units, pentapeptide crosslinked tetrapeptide (A2pm->D-ala) (middle of chain) -> Two disacharide linked murein units, tripeptide crosslinked tetrapeptide (A2pm->D-ala) (middle of chain) + D-Alanyl-D-alanine  (periplasm)
   Genes: G_QQE60432__46__1 [QQE60432.1] or G_QQE58207__46__1 [QQE58207.1]
   MetaNetX MNXR143237

14. Murein L,D-carboxypeptidase (murein5px3p) (periplasm), EC 3.4.17.13
   H2O + Two disacharide linked murein units, pentapeptide corsslinked tripeptide (A2pm->A2pm) (middle of chain) -> D-Alanyl-D-alanine + Two disacharide linked murein units, tripeptide crosslinked tripeptide (A2pm->A2pm) (middle of chain)  (periplasm)
   Genes: G_QQE60432__46__1 [QQE60432.1] or G_QQE58207__46__1 [QQE58207.1]
   MetaNetX MNXR143241

Genes: G_QQE59991__46__1, G_QQE55296__46__1, G_QQE60580__46__1, G_QQE56255__46__1, G_QQE56035__46__1, G_QQE57743__46__1, G_QQE59303__46__1, G_QQE55338__46__1, G_QQE55169__46__1, G_QQE60432__46__1, G_QQE58207__46__1, G_QQE56251__46__1